One subsystem of Path2Models BMID000000142686, a genome-scale metabolic model of Chlamydia trachomatis L2b/Ams5: 21 reactions and 8 genes.
The model assigns no subsystems; reactions are grouped by the KEGG pathway of their KEGG reaction, so a group may be only a fragment of its pathway. Arrows are two-way because the pipeline did not curate directions.

1. 5,10-Methylenetetrahydrofolate:glycine hydroxymethyltransferase, EC 2.1.2.1
   (6R)-5,10-methylenetetrahydrofolate + H2O + glycine ⇌ L-serine + (6S)-5,6,7,8-tetrahydrofolate  (intracellular)
   Genes: L2BAMS5_00451 or MetaCyc_GJU4_458_MONOMER

2. 5,6,7,8-tetrahydrofolate:NAD+ oxidoreductase, EC 1.5.1.3
   H(+) + NADH(2-) + dihydrofolate(2-) ⇌ (6S)-5,6,7,8-tetrahydrofolate + NAD(+)  (intracellular)
   Genes: L2BAMS5_00643

3. dihydrofolate:NAD+ oxidoreductase, EC 1.5.1.3
   H(+) + NADH(2-) + folate ⇌ dihydrofolate(2-) + NAD(+)  (intracellular)
   Genes: L2BAMS5_00643

4. 5,6,7,8-tetrahydrofolate:NADP+ oxidoreductase, EC 1.5.1.3
   H(+) + dihydrofolate(2-) + NADPH ⇌ NADP(+) + (6S)-5,6,7,8-tetrahydrofolate  (intracellular)
   Genes: L2BAMS5_00643 or MetaCyc_GJU4_645_MONOMER

5. dihydrofolate:NADP+ oxidoreductase, EC 1.5.1.3
   H(+) + NADPH + folate ⇌ dihydrofolate(2-) + NADP(+)  (intracellular)
   Genes: L2BAMS5_00643

6. 5,10-Methylenetetrahydrofolate:dUMP C-methyltransferase, EC 2.1.1.45
   (6R)-5,10-methylenetetrahydrofolate + dUMP ⇌ dTMP + dihydrofolate(2-)  (intracellular)
   Genes: MetaCyc_GJU4_645_MONOMER

7. 5,10-methylenetetrahydrofolate:NADP+ oxidoreductase, EC 1.5.1.5
   (6R)-5,10-methylenetetrahydrofolate + NADP(+) ⇌ (6R)-5,10-methenyltetrahydrofolate + NADPH  (intracellular)
   Genes: L2BAMS5_00081 or MetaCyc_GJU4_82_MONOMER

8. 5,10-Methenyltetrahydrofolate 5-hydrolase (decyclizing), EC 3.5.4.9, 6.3.4.3
   H2O + (6R)-5,10-methenyltetrahydrofolate ⇌ H(+) + 10-formyltetrahydrofolate(2-)  (intracellular)
   Genes: L2BAMS5_00081 or MetaCyc_GJU4_82_MONOMER

9. 10-Formyltetrahydrofolate:L-methionyl-tRNA N-formyltransferase, EC 2.1.2.9
   (6S)-5,6,7,8-tetrahydrofolate + N-formylmethionyl-tRNA(fMet) ⇌ 10-formyltetrahydrofolate(2-) + Met-tRNA(Met)  (intracellular)
   Genes: L2BAMS5_00557

10. 10-Formyltetrahydrofolate amidohydrolase, EC 3.5.1.10
   H2O + 10-formyltetrahydrofolate(2-) ⇌ H(+) + formate + (6S)-5,6,7,8-tetrahydrofolate  (intracellular)

11. Formate:tetrahydrofolate ligase (ADP-forming), EC 3.5.4.9, 6.3.4.3
   ATP + formate + (6S)-5,6,7,8-tetrahydrofolate ⇌ 10-formyltetrahydrofolate(2-) + ADP + phosphate  (intracellular)

12. 5,6,7,8-tetrahydrofolate:NAD+ oxidoreductase, EC 1.5.1.3
   2 H(+) + 2 NADH(2-) + folate ⇌ (6S)-5,6,7,8-tetrahydrofolate + 2 NAD(+)  (intracellular)
   Genes: L2BAMS5_00643

13. 5,10-methylenetetrahydrofolate:NAD+ oxidoreductase, EC 1.5.1.15, 1.5.1.5
   (6R)-5,10-methylenetetrahydrofolate + NAD(+) ⇌ NADH(2-) + (6R)-5,10-methenyltetrahydrofolate  (intracellular)
   Genes: L2BAMS5_00081 or MetaCyc_GJU4_82_MONOMER

14. 5-Formyltetrahydrofolate cyclo-ligase (ADP-forming), EC 6.3.3.2
   H(+) + ATP + 5-Formyltetrahydrofolate ⇌ H(+) + (6R)-5,10-methenyltetrahydrofolate + ADP + phosphate  (intracellular)
   Genes: L2BAMS5_00682

15. 5-methyltetrahydrofolate:NAD+ oxidoreductase, EC 1.5.1.20
   H(+) + NADH(2-) + (6R)-5,10-methylenetetrahydrofolate ⇌ 5-methyltetrahydrofolate(2-) + NAD(+)  (intracellular)

16. Trimethylsulfonium:tetrahydrofolate N-methyltransferase, EC 2.1.1.19
   H(+) + 5-methyltetrahydrofolate(2-) + dimethyl sulfide ⇌ trimethylsulfonium + (6S)-5,6,7,8-tetrahydrofolate  (intracellular)

17. 5,6,7,8-tetrahydrofolate:NADP+ oxidoreductase, EC 1.5.1.3
   2 H(+) + 2 NADPH + folate ⇌ 2 NADP(+) + (6S)-5,6,7,8-tetrahydrofolate  (intracellular)
   Genes: L2BAMS5_00643

18. 5,10-Methylenetetrahydrofolate:D-alanine 2-hydroxymethyltransferase, EC 2.1.2.7
   D-alanine zwitterion + (6R)-5,10-methylenetetrahydrofolate + H2O ⇌ 2-methylserine zwitterion + (6S)-5,6,7,8-tetrahydrofolate  (intracellular)
   Genes: L2BAMS5_00451

19. S-aminomethyldihydrolipoylprotein:(6S)-tetrahydrofolate aminomethyltransferase (ammonia-forming), EC 2.1.2.10
   NH4(+) + dihydrolipoylprotein + (6R)-5,10-methylenetetrahydrofolate ⇌ (6S)-5,6,7,8-tetrahydrofolate + S(8)-aminomethyldihydrolipoylprotein  (intracellular)
   Genes: L2BAMS5_00451

20. 5-Methyltetrahydrofolate:L-homocysteine S-methyltransferase, EC 2.1.1.13, 2.1.1.14
   L-methionine zwitterion + (6S)-5,6,7,8-tetrahydrofolate ⇌ homocysteine zwitterion + 5-methyltetrahydrofolate(2-)  (intracellular)

21. 5-methyltetrahydrofolate:ferredoxin oxidoreductase, EC 1.5.7.1
   2 H(+) + 2 reduced ferredoxin + (6R)-5,10-methylenetetrahydrofolate ⇌ 2 oxidized ferredoxin + 5-methyltetrahydrofolate(2-)  (intracellular)

Subsystem: One carbon pool by folate